Lactobacillus bombicola strain R-53102 (Tjmoutinho/Lactobacillus): Pyruvate metabolism
Organism: Lactobacillus bombicola
6 reactions and 7 genes.
The model file names no subsystems; reactions are grouped by the subsystem or pathway that their identifiers have in BiGG, VMH, KEGG or MetaCyc, so a group may be only a fragment of its pathway.

- 2 Cytochrome c3+ + D-Lactate <=> Pyruvate + 2 H+ + 2 Cytochrome c2+ in the cytosol. (R)-Lactate:ferricytochrome-c 2-oxidoreductase (EC 1.1.2.4), encoded by 1505723_._3_._peg_._1029 or 1505723_._3_._peg_._21.
- O2 + Phosphate + Pyruvate + H+ => CO2 + H2O2 + Acetylphosphate in the cytosol. Pyruvate:oxygen 2-oxidoreductase (phosphorylating) (EC 1.2.3.3), encoded by 1505723_._3_._peg_._1147.
- PPi + Acetate <=> Phosphate + Acetylphosphate in the cytosol. diphosphate:acetate phosphotransferase (EC 2.7.2.12), encoded by 1505723_._3_._peg_._1178.
- NAD + D-Lactate <=> NADH + Pyruvate + H+ in the cytosol. (R)-Lactate:NAD+ oxidoreductase (EC 1.1.1.28), encoded by (1505723_._3_._peg_._1029 or 1505723_._3_._peg_._21) or (1505723_._3_._peg_._1029 or 1505723_._3_._peg_._21).
- 2 Cytochrome c3+ + L-Lactate <=> Pyruvate + 2 H+ + 2 Cytochrome c2+ in the cytosol. (S)-Lactate:ferricytochrome-c 2-oxidoreductase (EC 1.1.2.3), encoded by 1505723_._3_._peg_._368 or 1505723_._3_._peg_._787.
- Oxaloacetate + H+ => CO2 + Pyruvate in the cytosol. oxaloacetate carboxy-lyase (pyruvate-forming) (EC 1.1.1.38, 1.1.1.40, 4.1.1.112), encoded by 1505723_._3_._peg_._311.